Glycolysis / Gluconeogenesis in Levilactobacillus brevis
Subsystem of Lactobacillus brevis strain TMW 1.2108 (Tjmoutinho/Lactobacillus), a genome-scale metabolic model of Levilactobacillus brevis. It holds 22 reactions and 37 genes.
The model file names no subsystems; reactions are grouped by the subsystem or pathway that their identifiers have in BiGG, VMH, KEGG or MetaCyc, so a group may be only a fragment of its pathway.

- Oxaloacetate + ITP <=> CO2 + Phosphoenolpyruvate + IDP in the cytosol. ITP:oxaloacetate carboxy-lyase (adding ITP; phosphoenolpyruvate-forming) (EC 4.1.1.32), encoded by 1580__SBML_DOTwSBML_DOT__peg_._1170.
- ATP + Pyruvate <=> ADP + Phosphoenolpyruvate + H+ in the cytosol. ATP:pyruvate 2-O-phosphotransferase (EC 2.7.1.40), encoded by 1580__SBML_DOTwSBML_DOT__peg_._1423.
- 2-Phospho-D-glycerate <=> H2O + Phosphoenolpyruvate in the cytosol. 2-phospho-D-glycerate hydro-lyase (phosphoenolpyruvate-forming) (EC 4.2.1.11), encoded by 1580__SBML_DOTwSBML_DOT__peg_._2917 or 1580__SBML_DOTwSBML_DOT__peg_._763.
- H2O + Salicin-6P => beta-D-Glucose 6-phosphate + Saligenin in the cytosol. Salicin 6-phosphate glucohydrolase (EC 3.2.1.86), encoded by 1580__SBML_DOTwSBML_DOT__peg_._552 or 1580__SBML_DOTwSBML_DOT__peg_._552.
- beta-D-Glucose 6-phosphate <=> D-fructose-6-phosphate in the cytosol. beta-D-Glucose 6-phosphate ketol-isomerase (EC 5.3.1.9), encoded by 1580__SBML_DOTwSBML_DOT__peg_._846.
- ATP + beta-D-Glucose <=> ADP + H+ + beta-D-Glucose 6-phosphate in the cytosol. ATP:beta-D-glucose 6-phosphotransferase (EC 2.7.1.1, 2.7.1.2), encoded by 1580__SBML_DOTwSBML_DOT__peg_._1140.
- D-glucose-6-phosphate <=> beta-D-Glucose 6-phosphate in the cytosol. alpha-D-Glucose 6-phosphate ketol-isomerase (EC 5.1.3.15, 5.3.1.9), encoded by 1580__SBML_DOTwSBML_DOT__peg_._846.
- NAD + Phosphate + Glyceraldehyde3-phosphate <=> NADH + H+ + 1,3-Bisphospho-D-glycerate in the cytosol. D-Glyceraldehyde-3-phosphate:NAD+ oxidoreductase(phosphorylating) (EC 1.2.1.12, 1.2.1.59), encoded by 1580__SBML_DOTwSBML_DOT__peg_._760.
- ATP + 3-Phosphoglycerate <=> ADP + 1,3-Bisphospho-D-glycerate in the cytosol. ATP:3-phospho-D-glycerate 1-phosphotransferase (EC 2.7.2.3), encoded by 1580__SBML_DOTwSBML_DOT__peg_._761.
- Oxaloacetate + GTP => CO2 + GDP + Phosphoenolpyruvate in the cytosol. GTP:oxaloacetate carboxy-lyase (adding GTP;phosphoenolpyruvate-forming) (EC 4.1.1.32), encoded by 1580__SBML_DOTwSBML_DOT__peg_._1170.
- NAD + L-Lactate <=> NADH + Pyruvate + H+ in the cytosol. (S)-Lactate:NAD+ oxidoreductase (EC 1.1.1.27), encoded by (1580__SBML_DOTwSBML_DOT__peg_._1556 or 1580__SBML_DOTwSBML_DOT__peg_._617) or (1580__SBML_DOTwSBML_DOT__peg_._1556 or 1580__SBML_DOTwSBML_DOT__peg_._617).
- Pyruvate + TPP + H+ => CO2 + 2-Hydroxyethyl-ThPP in the cytosol. pyruvate:thiamin diphosphate acetaldehydetransferase (decarboxylating) (EC 1.2.4.1, 2.2.1.6, 4.1.1.1), encoded by 1580__SBML_DOTwSBML_DOT__peg_._583 or (1580__SBML_DOTwSBML_DOT__peg_._1559 and 1580__SBML_DOTwSBML_DOT__peg_._1560).
- Lipoamide + 2-Hydroxyethyl-ThPP <=> TPP + S-Acetyldihydrolipoamide in the cytosol. 2-(alpha-Hydroxyethyl)thiamine diphosphate:lipoamide (EC 1.2.4.1), encoded by 1580__SBML_DOTwSBML_DOT__peg_._1559 and 1580__SBML_DOTwSBML_DOT__peg_._1560.
- Acetyl-CoA + Dihydrolipoamide <=> CoA + S-Acetyldihydrolipoamide in the cytosol. acetyl-CoA:enzyme N6-(dihydrolipoyl)lysine S-acetyltransferase (EC 2.3.1.12), encoded by 1580__SBML_DOTwSBML_DOT__peg_._1558.
- Glyceraldehyde3-phosphate <=> Glycerone-phosphate in the cytosol. D-glyceraldehyde-3-phosphate aldose-ketose-isomerase (EC 5.3.1.1), encoded by 1580__SBML_DOTwSBML_DOT__peg_._762.
- 2 H+ + 2 Glucose-1-phosphate <=> D-Glucose + alpha-D-glucose-1,6-biphosphate in the cytosol. D-Glucose-1-phosphate:D-glucose-1-phosphate 6-phosphotransferase (EC 2.7.1.41), encoded by 1580__SBML_DOTwSBML_DOT__peg_._180 or 1580__SBML_DOTwSBML_DOT__peg_._194 or 1580__SBML_DOTwSBML_DOT__peg_._399 or 1580__SBML_DOTwSBML_DOT__peg_._526.
- D-Glucose <=> beta-D-Glucose in the cytosol. D-glucose 1-epimerase (EC 5.1.3.3), encoded by 1580__SBML_DOTwSBML_DOT__peg_._2129 or 1580__SBML_DOTwSBML_DOT__peg_._2672 or 1580__SBML_DOTwSBML_DOT__peg_._434.
- H2O + Arbutin-6P => Quinol + beta-D-Glucose 6-phosphate in the cytosol. Arbutin 6-phosphate glucohydrolase (EC 3.2.1.86), encoded by 1580__SBML_DOTwSBML_DOT__peg_._552 or 1580__SBML_DOTwSBML_DOT__peg_._552.
- 2-Phospho-D-glycerate <=> 3-Phosphoglycerate in the cytosol. 2-Phospho-D-glycerate 2,3-phosphomutase (EC 5.4.2.1, 5.4.2.11, 5.4.2.12), encoded by 1580__SBML_DOTwSBML_DOT__peg_._2261 or 1580__SBML_DOTwSBML_DOT__peg_._2294 or 1580__SBML_DOTwSBML_DOT__peg_._663.
- NAD + Ethanol <=> NADH + H+ + Acetaldehyde in the cytosol. Ethanol:NAD+ oxidoreductase (EC 1.1.1.1, 1.1.1.71), encoded by (1580__SBML_DOTwSBML_DOT__peg_._1118 or 1580__SBML_DOTwSBML_DOT__peg_._1275 or 1580__SBML_DOTwSBML_DOT__peg_._1276 or 1580__SBML_DOTwSBML_DOT__peg_._169 or 1580__SBML_DOTwSBML_DOT__peg_._2543 or 1580__SBML_DOTwSBML_DOT__peg_._320) or (1580__SBML_DOTwSBML_DOT__peg_._1118 or 1580__SBML_DOTwSBML_DOT__peg_._1275 or 1580__SBML_DOTwSBML_DOT__peg_._1276 or 1580__SBML_DOTwSBML_DOT__peg_._169 or 1580__SBML_DOTwSBML_DOT__peg_._2543 or 1580__SBML_DOTwSBML_DOT__peg_._320).
- H2O + NAD + Acetaldehyde => NADH + Acetate + 2 H+ in the cytosol. Acetaldehyde:NAD+ oxidoreductase (EC 1.2.1.3, 1.2.1.5), encoded by 1580__SBML_DOTwSBML_DOT__peg_._137.
- Glucose-1-phosphate <=> D-glucose-6-phosphate in the cytosol. alpha-D-Glucose 1-phosphate 1,6-phosphomutase (EC 5.4.2.2, 5.4.2.5), encoded by 1580__SBML_DOTwSBML_DOT__peg_._2128 or (1580__SBML_DOTwSBML_DOT__peg_._1737 or 1580__SBML_DOTwSBML_DOT__peg_._2148 or 1580__SBML_DOTwSBML_DOT__peg_._2673).

Genes: 1580__SBML_DOTwSBML_DOT__peg_._1559, 1580__SBML_DOTwSBML_DOT__peg_._1560, 1580__SBML_DOTwSBML_DOT__peg_._1170, 1580__SBML_DOTwSBML_DOT__peg_._1423, 1580__SBML_DOTwSBML_DOT__peg_._552, 1580__SBML_DOTwSBML_DOT__peg_._760, 1580__SBML_DOTwSBML_DOT__peg_._137, 1580__SBML_DOTwSBML_DOT__peg_._846, 1580__SBML_DOTwSBML_DOT__peg_._1556, 1580__SBML_DOTwSBML_DOT__peg_._617, 1580__SBML_DOTwSBML_DOT__peg_._762, 1580__SBML_DOTwSBML_DOT__peg_._1558, 1580__SBML_DOTwSBML_DOT__peg_._1140, 1580__SBML_DOTwSBML_DOT__peg_._180, 1580__SBML_DOTwSBML_DOT__peg_._194, 1580__SBML_DOTwSBML_DOT__peg_._399, 1580__SBML_DOTwSBML_DOT__peg_._526, 1580__SBML_DOTwSBML_DOT__peg_._761, 1580__SBML_DOTwSBML_DOT__peg_._2261, 1580__SBML_DOTwSBML_DOT__peg_._2294, 1580__SBML_DOTwSBML_DOT__peg_._663, 1580__SBML_DOTwSBML_DOT__peg_._1118, 1580__SBML_DOTwSBML_DOT__peg_._1275, 1580__SBML_DOTwSBML_DOT__peg_._1276, 1580__SBML_DOTwSBML_DOT__peg_._169, 1580__SBML_DOTwSBML_DOT__peg_._2543, 1580__SBML_DOTwSBML_DOT__peg_._320, 1580__SBML_DOTwSBML_DOT__peg_._583, 1580__SBML_DOTwSBML_DOT__peg_._2917, 1580__SBML_DOTwSBML_DOT__peg_._763, 1580__SBML_DOTwSBML_DOT__peg_._2128, 1580__SBML_DOTwSBML_DOT__peg_._1737, 1580__SBML_DOTwSBML_DOT__peg_._2148, 1580__SBML_DOTwSBML_DOT__peg_._2673, 1580__SBML_DOTwSBML_DOT__peg_._2129, 1580__SBML_DOTwSBML_DOT__peg_._2672, 1580__SBML_DOTwSBML_DOT__peg_._434